Valine, leucine, and isoleucine metabolism in an organism or community that the file does not name
Subsystem of iOpol (iAMB-RWTH-Aachen/Opol-GSMM), a genome-scale metabolic model of an organism or community that the file does not name. It holds 30 reactions and 12 genes.
The model file names no subsystems; reactions are grouped by the subsystem or pathway that their identifiers have in BiGG, VMH, KEGG or MetaCyc, so a group may be only a fragment of its pathway.

- 2-Oxoglutarate + L-Isoleucine ⇌ L-Glutamate + (S)-3-Methyl-2-oxopentanoate in the mitochondrion. isoleucine transaminase, mitochondrial (EC 2.6.1.42), encoded by OGAPODRAFT_15169.
- 2-Oxoglutarate + L-Leucine ⇌ L-Glutamate + 4-Methyl-2-oxopentanoate in the mitochondrion. leucine transaminase, mitochondrial (EC 2.6.1.6), encoded by OGAPODRAFT_15169.
- H+ + 3-Carboxy-4-methyl-2-oxopentanoate → CO2 + 4-Methyl-2-oxopentanoate in the mitochondrion. 2-oxo-4-methyl-3-carboxypentanoate decarboxylation (EC 1.1.1.85), encoded by OGAPODRAFT_15169.
- 2-Oxoglutarate + L-Valine → L-Glutamate + 3-Methyl-2-oxobutanoate in the mitochondrion. valine transaminase, mitochondiral (EC 2.6.1.42, 2.6.1.6), encoded by OGAPODRAFT_15169.
- H2O + Acetyl-CoA + 3-Methyl-2-oxobutanoate → H+ + CoA + 3-Carboxy-3-hydroxy-4-methylpentanoate in the mitochondrion. 2-isopropylmalate synthase, mitochondrial (EC 4.1.3.12), encoded by OGAPODRAFT_95776.
- NAD+ + 3-Methylbutanoyl-CoA → H+ + NADH + 3-Methylcrotonyl-CoA in the mitochondrion. acyl-CoA dehydrogenase (isovaleryl-CoA), mitochondrial (EC 1.3.99.3), no gene assigned.
- Bicarbonate + ATP + 3-Methylcrotonyl-CoA → H+ + Phosphate + ADP + 3-Methylglutaconyl-CoA in the mitochondrion. methylcrotonoyl-CoA carboxylase, mitochondrial (EC 6.4.1.4), no gene assigned.
- H2O + 3-Methylglutaconyl-CoA ⇌ Hydroxymethylglutaryl-CoA in the mitochondrion. methylglutaconyl-CoA hydratase (reversible), mitochondrial (EC 4.2.1.18), no gene assigned.
- NAD+ + 2-Methylpropanoyl-CoA → H+ + NADH + 2-Methylprop-2-enoyl-CoA in the mitochondrion. acyl-CoA dehydrogenase (isobutyryl-CoA), mitochondrial (EC 1.3.99.2), no gene assigned.
- H2O + 2-Methylprop-2-enoyl-CoA → (S)-3-Hydroxyisobutyryl-CoA in the mitochondrion. 3-hydroxyacyl-CoA dehydratase (3-hydroxyisobutyryl-CoA) (mitochondria) (EC 4.2.1.17), no gene assigned.
- H2O + (S)-3-Hydroxyisobutyryl-CoA → H+ + CoA + (S)-3-Hydroxyisobutyrate in the mitochondrion. 3-hydroxyisobutyryl-CoA hydrolase, mitochondrial (EC 3.1.2.4), encoded by OGAPODRAFT_15038.
- NAD+ + (S)-3-Hydroxyisobutyrate ⇌ H+ + NADH + (S)-Methylmalonate semialdehyde in the mitochondrion. 3-hydroxyisobutyrate dehydrogenase, mitochondrial (EC 1.1.1.31), no gene assigned.
- (R)-2,3-Dihydroxy-3-methylpentanoate → H2O + (S)-3-Methyl-2-oxopentanoate in the cytosol. Dihydroxy-acid dehydratase (2,3-dihydroxy-3-methylpentanoate) (EC 4.2.1.9), no gene assigned. Closed in the default model.
- 2-Oxoglutarate + L-Isoleucine ⇌ L-Glutamate + (S)-3-Methyl-2-oxopentanoate in the cytosol. isoleucine transaminase (EC 2.6.1.42), encoded by OGAPODRAFT_15169.
- 2-Oxoglutarate + L-Leucine ⇌ L-Glutamate + 4-Methyl-2-oxopentanoate in the cytosol. leucine transaminase (EC 2.6.1.42), encoded by OGAPODRAFT_15169.
- 2-Oxoglutarate + L-Valine ⇌ L-Glutamate + 3-Methyl-2-oxobutanoate in the cytosol. valine transaminase (EC 2.6.1.42), encoded by OGAPODRAFT_15169.
- H2O + Acetyl-CoA + 3-Methyl-2-oxobutanoate → H+ + CoA + 3-Carboxy-3-hydroxy-4-methylpentanoate in the cytosol. 2-isopropylmalate synthase (EC 2.3.3.13), encoded by OGAPODRAFT_95776.
- H2O + 2-Isopropylmaleate ⇌ 3-Carboxy-3-hydroxy-4-methylpentanoate in the cytosol. 2-isopropylmalate hydratase (EC 4.2.1.33), encoded by OGAPODRAFT_81353.
- L-Alanine + 3-Methyl-2-oxobutanoate → Pyruvate + L-Valine in the cytosol. valine---pyruvate transaminase (EC 2.6.1.66), encoded by OGAPODRAFT_15646. Closed in the default model.
- NAD+ + (2S,3S)-3-Hydroxy-2-methylbutanoyl-CoA ⇌ H+ + NADH + 2-Methylacetoacetyl-CoA in the mitochondrion. 3-hydroxyacyl-CoA dehydrogenase (2-Methylacetoacetyl-CoA), mitochondrial (EC 1.1.1.35), no gene assigned.
- CoA + 2-Methylacetoacetyl-CoA → Propanoyl-CoA + Acetyl-CoA in the mitochondrion. acetyl-CoA C-acetyltransferase, mitochondrial (EC 2.3.1.16), encoded by OGAPODRAFT_16634.
- H+ + 2 Pyruvate → CO2 + (S)-2-Acetolactate in the mitochondrion. acetolactate synthase, mitochondrial (EC 2.2.1.6), encoded by OGAPODRAFT_15448 and OGAPODRAFT_15610.
- H+ + NADPH + (S)-2-Acetolactate → NADP + 2,3-Dihydroxy-3-methylbutanoate in the mitochondrion. acetohydroxy acid isomeroreductase, mitochondrial (EC 1.1.1.86), encoded by OGAPODRAFT_44799.
- 2,3-Dihydroxy-3-methylbutanoate → H2O + 3-Methyl-2-oxobutanoate in the mitochondrion. dihydroxy-acid dehydratase (2,3-dihydroxy-3-methylbutanoate) (EC 4.2.1.9), encoded by OGAPODRAFT_103051.
- 2,3-Dihydroxy-3-methylbutanoate → H2O + 3-Methyl-2-oxobutanoate in the mitochondrion. dihydroxy-acid dehydratase (2,3-dihydroxy-3-methylbutanoate), mitochondrial (EC 4.2.1.9), encoded by OGAPODRAFT_103051.
- (R)-2,3-Dihydroxy-3-methylpentanoate → H2O + (S)-3-Methyl-2-oxopentanoate in the mitochondrion. dihydroxy-acid dehydratase (2,3-dihydroxy-3-methylpentanoate), mitochondrial (EC 4.2.1.9), encoded by OGAPODRAFT_103051.
- NAD+ + 3-Carboxy-2-hydroxy-4-methylpentanoate → H+ + NADH + 3-Carboxy-4-methyl-2-oxopentanoate in the cytosol. 3-isopropylmalate dehydrogenase (EC 1.1.1.85), encoded by OGAPODRAFT_17429.
- H+ + 3-Carboxy-4-methyl-2-oxopentanoate → CO2 + 4-Methyl-2-oxopentanoate in the cytosol. 2-Oxo-4-methyl-3-carboxypentanoate decarboxylation (EC 1.1.1.85), encoded by OGAPODRAFT_15169.
- 3-Carboxy-2-hydroxy-4-methylpentanoate ⇌ H2O + 2-Isopropylmaleate in the cytosol. 3-isopropylmalate dehydratase (EC 4.2.1.33), encoded by OGAPODRAFT_81353.
- L-Threonine → 2-Oxobutanoate + Ammonium in the cytosol. L-threonine deaminase (EC 4.3.1.19), encoded by OGAPODRAFT_15860.

Genes: OGAPODRAFT_15169, OGAPODRAFT_95776, OGAPODRAFT_16634, OGAPODRAFT_103051, OGAPODRAFT_15038, OGAPODRAFT_15448, OGAPODRAFT_15610, OGAPODRAFT_17429, OGAPODRAFT_81353, OGAPODRAFT_44799, OGAPODRAFT_15860, OGAPODRAFT_15646